. (ModelSEED/MicrobiomeNotebooks): Lysine biosynthesis
Organism: Ligilactobacillus ruminis ATCC 25644
15 reactions and 10 genes.
The model file names no subsystems; reactions are grouped by the subsystem or pathway that their identifiers have in BiGG, VMH, KEGG or MetaCyc, so a group may be only a fragment of its pathway.

reaction | equation | compartment | EC | gene rule | PMID
N-Succinyl-LL-2,6-diaminoheptanedioate amidohydrolase | H2O + N-Succinyl-L-2,6-diaminopimelate <-> Succinate + LL-2,6-Diaminopimelate | cytosol | 3.5.1.18 | HPANHD_09120 or HPANHD_09795 | -
LL-2,6-Diaminoheptanedioate 2-epimerase | LL-2,6-Diaminopimelate <-> meso-2,6-Diaminopimelate | cytosol | 5.1.1.7 | HPANHD_07175 | -
UDP-N-acetylmuramoyl-L-alanyl-D-glutamate:(L)-meso-2,6-diaminoheptanedioate gamma-ligase (ADP-forming) | ATP + meso-2,6-Diaminopimelate + UDP-N-acetylmuramoyl-L-alanyl-D-glutamate -> ADP + Phosphate + H+ + UDP-N-acetylmuramoyl-L-alanyl-D-gamma-glutamyl-meso-2-6-diaminopimelate | cytosol | 6.3.2.13 | HPANHD_07235 | -
UDP-N-acetylmuramoyl-L-alanyl-D-glutamyl-meso-2,6-diaminoheptanedioate:D-alanyl-D-alanine ligase(ADP-forming) | ATP + Ala-Ala + UDP-N-acetylmuramoyl-L-alanyl-D-gamma-glutamyl-meso-2-6-diaminopimelate -> ADP + Phosphate + H+ + UDP-N-acetylmuramoyl-L-alanyl-D-glutamyl-6-carboxy-L-lysyl-D-alanyl- D-alanine | cytosol | 6.3.2.10, 6.3.2.15 | HPANHD_01745 | -
meso-2,6-diaminoheptanedioate carboxy-lyase (L-lysine-forming) | H+ + meso-2,6-Diaminopimelate -> CO2 + L-Lysine | cytosol | 4.1.1.20 | HPANHD_06045 | -
N6-Acetyl-LL-2,6-diaminoheptanedioate amidohydrolase | H2O + N-acetyl-LL-2,6-diaminopimelate <-> Acetate + LL-2,6-Diaminopimelate | cytosol | 3.5.1.47 | HPANHD_08300 | -
L-aspartate-4-semialdehyde hydro-lyase [adding pyruvate and cyclizing; (2S,4S)-4-hydroxy-2,3,4,5-tetrahydrodipicolinate-forming] | Pyruvate + L-Aspartate4-semialdehyde -> H2O + H+ + (2S,4S)-4-Hydroxy-2,3,4,5-tetrahydrodipicolinate | cytosol | 4.3.3.7 | HPANHD_07005 | -
2,3,4,5-tetrahydrodipicolinate:NADP+ 4-oxidoreductase | H2O + NADP + tetrahydrodipicolinate <-> NADPH + H+ + (2S,4S)-4-Hydroxy-2,3,4,5-tetrahydrodipicolinate | cytosol | - | HPANHD_05540 | -
2,3,4,5-tetrahydrodipicolinate:NAD+ 4-oxidoreductase | H2O + NAD + tetrahydrodipicolinate <-> NADH + H+ + (2S,4S)-4-Hydroxy-2,3,4,5-tetrahydrodipicolinate | cytosol | 1.17.1.8 | HPANHD_05540 | -
rxn03012 | L-2-Amino-6-oxopimelate -> H2O + H+ + tetrahydrodipicolinate | cytosol | 3.5.99.- | - | -
Acetyl-CoA:L-2,3,4,5-tetrahydrodipicolinate N2-acetyltransferase | H2O + Acetyl-CoA + tetrahydrodipicolinate -> CoA + L-2-Acetamido-6-oxopimelate | cytosol | 2.3.1.89 | HPANHD_08305 | -
Acetyl-L,L-diaminopimelate aminotransferase | L-Glutamate + L-2-Acetamido-6-oxopimelate -> 2-Oxoglutarate + N-acetyl-LL-2,6-diaminopimelate | cytosol | 2.6.1.- | - | -
L-2-Aminoadipate:2-oxoglutarate aminotransferase | L-2-Aminoadipate + 2-Oxoglutarate -> 2-Oxoadipate + L-Glutamate | cytosol | 2.6.1.39 | - | -
2,3,4,5-Tetrahydrodipicolinate:NADP+ oxidoreductase | NADP + tetrahydrodipicolinate <-> NADPH + H+ + Dihydrodipicolinate | cytosol | 1.3.1.26 | HPANHD_05540 | -
N6-(L-1,3-Dicarboxypropyl)-L-lysine:NADP+ oxidoreductase | H2O + NADP + Saccharopine -> 2-Aminoadipate 6-semialdehyde + NADPH + L-Glutamate + H+ | cytosol | 1.5.1.10 | - | -